One subsystem of AGORA2 Helicobacter pylori Hp M3, a genome-scale metabolic model of Helicobacter pylori Hp M3, version 2.01: 99 reactions and 6 genes.
Reactions are grouped by the subsystem they have in other AGORA2 strains.

1. 2-methylpropionyl-ACPmalonyl-[acyl-carrier-protein] C-acyltransferase (decarboxylating), EC 2.3.1.41
   2-methylpropionyl-ACP,isobutyryl-ACP + H+ + Malonyl-[acyl-carrier protein] -> 4-methyl-3-oxo-pentanoyl-ACP + acyl carrier protein + CO2  (cytoplasm)
   Genes: AYS18_RS01875 and AYS18_RS03530

2. 4-methyl-3-oxo-pentanoyl-ACPNADP+ oxidoreductase, EC 1.1.1.100
   4-methyl-3-oxo-pentanoyl-ACP + H+ + NADPH <-> 4-methyl-3-hydroxy-pentanoyl-ACP + NADP+  (cytoplasm)
   Genes: AYS18_RS03005 or AYS18_RS03540

3. 3-methylbutanoyl-ACPmalonyl-[acyl-carrier-protein] C-acyltransferase (decarboxylating), EC 2.3.1.41
   3-methylbutanoyl-ACP,isovaleryl-ACP + H+ + Malonyl-[acyl-carrier protein] -> 5-methyl-3-oxo-hexanoyl-ACP + acyl carrier protein + CO2  (cytoplasm)
   Genes: AYS18_RS03530 and AYS18_RS01875

4. 5-methyl-3-oxo-hexanoyl-ACPNADP+ oxidoreductase, EC 1.1.1.100
   5-methyl-3-oxo-hexanoyl-ACP + H+ + NADPH <-> 5-methyl-3-hydroxy-hexanoyl-ACP + NADP+  (cytoplasm)
   Genes: AYS18_RS03005 or AYS18_RS03540

5. 5-methyl-3-hydroxy-hexanoyl-ACP hydro-lyase, EC 4.2.1.59
   5-methyl-3-hydroxy-hexanoyl-ACP -> 5-methyl-trans-hex-2-enoyl-ACP + H2O  (cytoplasm)

6. 5-methyl-trans-hex-2-enoyl-ACPNAD+ oxidoreductase (A-specific), EC 1.3.1.9
   5-methyl-trans-hex-2-enoyl-ACP + H+ + NADH -> 5-methyl-hexanoyl-ACP + NAD+  (cytoplasm)
   Genes: AYS18_RS01840

7. 5-methyl-hexanoyl-ACPmalonyl-[acyl-carrier-protein] C-acyltransferase (decarboxylating), EC 2.3.1.41
   5-methyl-hexanoyl-ACP + H+ + Malonyl-[acyl-carrier protein] -> 7-methyl-3-oxo-octanoyl-ACP + acyl carrier protein + CO2  (cytoplasm)
   Genes: AYS18_RS01875 and AYS18_RS03530

8. 7-methyl-3-oxo-octanoyl-ACPNADP+ oxidoreductase, EC 1.1.1.100
   7-methyl-3-oxo-octanoyl-ACP + H+ + NADPH <-> 7-methyl-3-hydroxy-octanoyl-ACP + NADP+  (cytoplasm)
   Genes: AYS18_RS03540 or AYS18_RS03005

9. 7-methyl-3-hydroxy-octanoyl-ACP hydro-lyase, EC 4.2.1.59
   7-methyl-3-hydroxy-octanoyl-ACP -> 7-methyl-trans-oct-2-enoyl-ACP + H2O  (cytoplasm)

10. 7-methyl-trans-oct-2-enoyl-ACPNAD+ oxidoreductase (A-specific), EC 1.3.1.9
   7-methyl-trans-oct-2-enoyl-ACP + H+ + NADH -> 7-methyl-octanoyl-ACP + NAD+  (cytoplasm)
   Genes: AYS18_RS01840

11. 7-methyl-octanoyl-ACPmalonyl-[acyl-carrier-protein] C-acyltransferase (decarboxylating), EC 2.3.1.41
   7-methyl-octanoyl-ACP + H+ + Malonyl-[acyl-carrier protein] -> 9-methyl-3-oxo-decanoyl-ACP + acyl carrier protein + CO2  (cytoplasm)
   Genes: AYS18_RS03530 and AYS18_RS01875

12. 9-methyl-3-oxo-decanoyl-ACPNADP+ oxidoreductase, EC 1.1.1.100
   9-methyl-3-oxo-decanoyl-ACP + H+ + NADPH <-> 9-methyl-3-hydroxy-decanoyl-ACP + NADP+  (cytoplasm)
   Genes: AYS18_RS03540 or AYS18_RS03005

13. 9-methyl-3-hydroxy-decanoyl-ACP hydro-lyase, EC 4.2.1.59
   9-methyl-3-hydroxy-decanoyl-ACP -> 9-methyl-trans-dec-2-enoyl-ACP + H2O  (cytoplasm)

14. 9-methyl-trans-dec-2-enoyl-ACPNAD+ oxidoreductase (A-specific), EC 1.3.1.9
   9-methyl-trans-dec-2-enoyl-ACP + H+ + NADH -> 9-methyl-decanoyl-ACP + NAD+  (cytoplasm)
   Genes: AYS18_RS01840

15. 9-methyl-decanoyl-ACPmalonyl-[acyl-carrier-protein] C-acyltransferase (decarboxylating), EC 2.3.1.41
   9-methyl-decanoyl-ACP + H+ + Malonyl-[acyl-carrier protein] -> 11-methyl-3-oxo-dodecanoyl-ACP + acyl carrier protein + CO2  (cytoplasm)
   Genes: AYS18_RS01875 and AYS18_RS03530

16. 11-methyl-3-oxo-dodecanoyl-ACPNADP+ oxidoreductase, EC 1.1.1.100
   11-methyl-3-oxo-dodecanoyl-ACP + H+ + NADPH <-> 11-methyl-3-hydroxy-dodecanoyl-ACP + NADP+  (cytoplasm)
   Genes: AYS18_RS03005 or AYS18_RS03540

17. 11-methyl-3-hydroxy-dodecanoyl-ACP hydro-lyase, EC 4.2.1.59
   11-methyl-3-hydroxy-dodecanoyl-ACP -> 11-methyl-trans-dodec-2-enoyl-ACP + H2O  (cytoplasm)

18. 11-methyl-trans-dodec-2-enoyl-ACPNAD+ oxidoreductase (A-specific), EC 1.3.1.9
   11-methyl-trans-dodec-2-enoyl-ACP + H+ + NADH -> 11-methyl-dodecanoyl-ACP + NAD+  (cytoplasm)
   Genes: AYS18_RS01840

19. 11-methyl-dodecanoyl-ACPmalonyl-[acyl-carrier-protein] C-acyltransferase (decarboxylating), EC 2.3.1.41
   11-methyl-dodecanoyl-ACP + H+ + Malonyl-[acyl-carrier protein] -> 13-methyl-3-oxo-tetra-decanoyl-ACP + acyl carrier protein + CO2  (cytoplasm)
   Genes: AYS18_RS01875 and AYS18_RS03530

20. 13-methyl-3-oxo-tetra-decanoyl-ACPNADP+ oxidoreductase, EC 1.1.1.100
   13-methyl-3-oxo-tetra-decanoyl-ACP + H+ + NADPH <-> 13-methyl-3-hydroxy-tetra-decanoyl-ACP + NADP+  (cytoplasm)
   Genes: AYS18_RS03005 or AYS18_RS03540

21. 13-methyl-3-hydroxy-tetra-decanoyl-ACP hydro-lyase, EC 4.2.1.59
   13-methyl-3-hydroxy-tetra-decanoyl-ACP -> 13-methyl-trans-tetra-dec-2-enoyl-ACP + H2O  (cytoplasm)

22. 13-methyl-trans-tetra-dec-2-enoyl-ACPNAD+ oxidoreductase (A-specific), EC 1.3.1.9
   13-methyl-trans-tetra-dec-2-enoyl-ACP + H+ + NADH -> 13-methyl-tetra-decanoyl-ACP + NAD+  (cytoplasm)
   Genes: AYS18_RS01840

23. 13-methyl-tetra-decanoyl-ACPmalonyl-[acyl-carrier-protein] C-acyltransferase (decarboxylating), EC 2.3.1.41
   13-methyl-tetra-decanoyl-ACP + H+ + Malonyl-[acyl-carrier protein] -> 15-methyl-3-oxo-hexa-decanoyl-ACP + acyl carrier protein + CO2  (cytoplasm)
   Genes: AYS18_RS01875 and AYS18_RS03530

24. 15-methyl-3-oxo-hexa-decanoyl-ACPNADP+ oxidoreductase, EC 1.1.1.100
   15-methyl-3-oxo-hexa-decanoyl-ACP + H+ + NADPH <-> 15-methyl-3-hydroxy-hexa-decanoyl-ACP + NADP+  (cytoplasm)
   Genes: AYS18_RS03540 or AYS18_RS03005

25. 15-methyl-3-hydroxy-hexa-decanoyl-ACP hydro-lyase, EC 4.2.1.59
   15-methyl-3-hydroxy-hexa-decanoyl-ACP -> 15-methyl-trans-hexa-dec-2-enoyl-ACP + H2O  (cytoplasm)

26. 15-methyl-trans-hexa-dec-2-enoyl-ACPNAD+ oxidoreductase (A-specific), EC 1.3.1.9
   15-methyl-trans-hexa-dec-2-enoyl-ACP + H+ + NADH -> 15-methyl-hexa-decanoyl-ACP + NAD+  (cytoplasm)
   Genes: AYS18_RS01840

27. 4-methyl-3-oxo-hexanoyl-ACPmalonyl-[acyl-carrier-protein] C-acyltransferase (decarboxylating), EC 2.3.1.41
   2-methylbutanoyl-ACP,2-methylbutyryl-ACP + H+ + Malonyl-[acyl-carrier protein] -> 4-methyl-3-oxo-hexanoyl-ACP + acyl carrier protein + CO2  (cytoplasm)
   Genes: AYS18_RS03530 and AYS18_RS01875

28. 4-methyl-3-oxo-hexanoyl-ACPNADP+ oxidoreductase, EC 1.1.1.100
   4-methyl-3-oxo-hexanoyl-ACP + H+ + NADPH <-> 4-methyl-3-hydroxy-hexanoyl-ACP + NADP+  (cytoplasm)
   Genes: AYS18_RS03540 or AYS18_RS03005

29. 4-methyl-3-hydroxy-hexanoyl-ACP hydro-lyase, EC 4.2.1.59
   4-methyl-3-hydroxy-hexanoyl-ACP -> 4-methyl-trans-hex-2-enoyl-ACP + H2O  (cytoplasm)

30. 4-methyl-trans-hex-2-enoyl-ACPNAD+ oxidoreductase (A-specific), EC 1.3.1.9
   4-methyl-trans-hex-2-enoyl-ACP + H+ + NADH -> 4-methyl-hexanoyl-ACP + NAD+  (cytoplasm)
   Genes: AYS18_RS01840

31. 4-methyl-hexanoyl-ACPmalonyl-[acyl-carrier-protein] C-acyltransferase (decarboxylating), EC 2.3.1.41
   4-methyl-hexanoyl-ACP + H+ + Malonyl-[acyl-carrier protein] -> 6-methyl-3-oxo-octanoyl-ACP + acyl carrier protein + CO2  (cytoplasm)
   Genes: AYS18_RS01875 and AYS18_RS03530

32. 6-methyl-3-oxo-octanoyl-ACPNADP+ oxidoreductase, EC 1.1.1.100
   6-methyl-3-oxo-octanoyl-ACP + H+ + NADPH <-> 6-methyl-3-hydroxy-octanoyl-ACP + NADP+  (cytoplasm)
   Genes: AYS18_RS03005 or AYS18_RS03540

33. 6-methyl-3-hydroxy-octanoyl-ACP hydro-lyase, EC 4.2.1.59
   6-methyl-3-hydroxy-octanoyl-ACP -> 6-methyl-trans-oct-2-enoyl-ACP + H2O  (cytoplasm)

34. 6-methyl-trans-oct-2-enoyl-ACPNAD+ oxidoreductase (A-specific), EC 1.3.1.9
   6-methyl-trans-oct-2-enoyl-ACP + H+ + NADH -> 6-methyl-octanoyl-ACP + NAD+  (cytoplasm)
   Genes: AYS18_RS01840

35. 6-methyl-octanoyl-ACPmalonyl-[acyl-carrier-protein] C-acyltransferase (decarboxylating), EC 2.3.1.41
   6-methyl-octanoyl-ACP + H+ + Malonyl-[acyl-carrier protein] -> 8-methyl-3-oxo-decanoyl-ACP + acyl carrier protein + CO2  (cytoplasm)
   Genes: AYS18_RS01875 and AYS18_RS03530

36. 8-methyl-3-oxo-decanoyl-ACPNADP+ oxidoreductase, EC 1.1.1.100
   8-methyl-3-oxo-decanoyl-ACP + H+ + NADPH <-> 8-methyl-3-hydroxy-decanoyl-ACP + NADP+  (cytoplasm)
   Genes: AYS18_RS03540 or AYS18_RS03005

37. 8-methyl-3-hydroxy-decanoyl-ACP hydro-lyase, EC 4.2.1.59
   8-methyl-3-hydroxy-decanoyl-ACP -> 8-methyl-trans-dec-2-enoyl-ACP + H2O  (cytoplasm)

38. 8-methyl-trans-dec-2-enoyl-ACPNAD+ oxidoreductase (A-specific), EC 1.3.1.9
   8-methyl-trans-dec-2-enoyl-ACP + H+ + NADH -> 8-methyl-decanoyl-ACP + NAD+  (cytoplasm)
   Genes: AYS18_RS01840

39. 8-methyl-decanoyl-ACPmalonyl-[acyl-carrier-protein] C-acyltransferase (decarboxylating), EC 2.3.1.41
   8-methyl-decanoyl-ACP + H+ + Malonyl-[acyl-carrier protein] -> 10-methyl-3-oxo-dodecanoyl-ACP + acyl carrier protein + CO2  (cytoplasm)
   Genes: AYS18_RS03530 and AYS18_RS01875

40. 10-methyl-3-oxo-dodecanoyl-ACPNADP+ oxidoreductase, EC 1.1.1.100
   10-methyl-3-oxo-dodecanoyl-ACP + H+ + NADPH <-> 10-methyl-3-hydroxy-dodecanoyl-ACP + NADP+  (cytoplasm)
   Genes: AYS18_RS03540 or AYS18_RS03005

41. 10-methyl-3-hydroxy-dodecanoyl-ACP hydro-lyase, EC 4.2.1.59
   10-methyl-3-hydroxy-dodecanoyl-ACP -> 10-methyl-trans-dodec-2-enoyl-ACP + H2O  (cytoplasm)

42. 10-methyl-trans-dodec-2-enoyl-ACPNAD+ oxidoreductase (A-specific), EC 1.3.1.9
   10-methyl-trans-dodec-2-enoyl-ACP + H+ + NADH -> 10-methyl-dodecanoyl-ACP + NAD+  (cytoplasm)
   Genes: AYS18_RS01840

43. 10-methyl-dodecanoyl-ACPmalonyl-[acyl-carrier-protein] C-acyltransferase (decarboxylating), EC 2.3.1.41
   10-methyl-dodecanoyl-ACP + H+ + Malonyl-[acyl-carrier protein] -> 12-methyl-3-oxo-tetra-decanoyl-ACP + acyl carrier protein + CO2  (cytoplasm)
   Genes: AYS18_RS03530 and AYS18_RS01875

44. 12-methyl-3-oxo-tetra-decanoyl-ACPNADP+ oxidoreductase, EC 1.1.1.100
   12-methyl-3-oxo-tetra-decanoyl-ACP + H+ + NADPH <-> 12-methyl-3-hydroxy-tetra-decanoyl-ACP + NADP+  (cytoplasm)
   Genes: AYS18_RS03005 or AYS18_RS03540

45. 12-methyl-3-hydroxy-tetra-decanoyl-ACP hydro-lyase, EC 4.2.1.59
   12-methyl-3-hydroxy-tetra-decanoyl-ACP -> 12-methyl-trans-tetra-dec-2-enoyl-ACP + H2O  (cytoplasm)

46. 12-methyl-trans-tetra-dec-2-enoyl-ACPNAD+ oxidoreductase (A-specific), EC 1.3.1.9
   12-methyl-trans-tetra-dec-2-enoyl-ACP + H+ + NADH -> 12-methyl-tetra-decanoyl-ACP + NAD+  (cytoplasm)
   Genes: AYS18_RS01840

47. 12-methyl-tetra-decanoyl-ACPmalonyl-[acyl-carrier-protein] C-acyltransferase (decarboxylating), EC 2.3.1.41
   12-methyl-tetra-decanoyl-ACP + H+ + Malonyl-[acyl-carrier protein] -> 14-methyl-3-oxo-hexa-decanoyl-ACP + acyl carrier protein + CO2  (cytoplasm)
   Genes: AYS18_RS03530 and AYS18_RS01875

48. 14-methyl-3-oxo-hexa-decanoyl-ACPNADP+ oxidoreductase, EC 1.1.1.100
   14-methyl-3-oxo-hexa-decanoyl-ACP + H+ + NADPH <-> 14-methyl-3-hydroxy-hexa-decanoyl-ACP + NADP+  (cytoplasm)
   Genes: AYS18_RS03540 or AYS18_RS03005

49. 14-methyl-3-hydroxy-hexa-decanoyl-ACP hydro-lyase, EC 4.2.1.59
   14-methyl-3-hydroxy-hexa-decanoyl-ACP -> 14-methyl-trans-hexa-dec-2-enoyl-ACP + H2O  (cytoplasm)

50. 14-methyl-trans-hexa-dec-2-enoyl-ACPNAD+ oxidoreductase (A-specific), EC 1.3.1.9
   14-methyl-trans-hexa-dec-2-enoyl-ACP + H+ + NADH -> 14-methyl-hexa-decanoyl-ACP + NAD+  (cytoplasm)
   Genes: AYS18_RS01840

51. 10-methyl-trans-undec-2-enoyl-ACPNAD+ oxidoreductase (A-specific), EC 1.3.1.9
   10-methyl-trans-undec-2-enoyl-ACP + H+ + NADH -> 10-methyl-undecanoyl-ACP + NAD+  (cytoplasm)
   Genes: AYS18_RS01840

52. 10-methyl-undecanoyl-ACPmalonyl-[acyl-carrier-protein] C-acyltransferase (decarboxylating), EC 2.3.1.41
   10-methyl-undecanoyl-ACP + H+ + Malonyl-[acyl-carrier protein] -> 12-methyl-3-oxo-tridecanoyl-ACP + acyl carrier protein + CO2  (cytoplasm)
   Genes: AYS18_RS01875 and AYS18_RS03530

53. 12-methyl-3-oxo-tridecanoyl-ACPNADP+ oxidoreductase, EC 1.1.1.100
   12-methyl-3-oxo-tridecanoyl-ACP + H+ + NADPH <-> 12-methyl-3-hydroxy-tridecanoyl-ACP + NADP+  (cytoplasm)
   Genes: AYS18_RS03005 or AYS18_RS03540

54. 12-methyl-trans-tridec-2-enoyl-ACPNAD+ oxidoreductase (A-specific), EC 1.3.1.9
   12-methyl-trans-tridec-2-enoyl-ACP + H+ + NADH -> 12-methyl-tridecanoyl-ACP + NAD+  (cytoplasm)
   Genes: AYS18_RS01840

55. 12-methyl-tridecanoyl-ACPmalonyl-[acyl-carrier-protein] C-acyltransferase (decarboxylating), EC 2.3.1.41
   12-methyl-tridecanoyl-ACP + H+ + Malonyl-[acyl-carrier protein] -> 14-methyl-3-oxo-pentadecanoyl-ACP + acyl carrier protein + CO2  (cytoplasm)
   Genes: AYS18_RS01875 and AYS18_RS03530

56. 14-methyl-3-oxo-pentadecanoyl-ACPNADP+ oxidoreductase, EC 1.1.1.100
   14-methyl-3-oxo-pentadecanoyl-ACP + H+ + NADPH <-> 14-methyl-3-hydroxy-pentadecanoyl-ACP + NADP+  (cytoplasm)
   Genes: AYS18_RS03540 or AYS18_RS03005

57. 14-methyl-trans-pentadec-2-enoyl-ACPNAD+ oxidoreductase (A-specific), EC 1.3.1.9
   14-methyl-trans-pentadec-2-enoyl-ACP + H+ + NADH -> 14-methyl-pentadecanoyl-ACP + NAD+  (cytoplasm)
   Genes: AYS18_RS01840

58. 4-methyl-trans-pent-2-enoyl-ACPNAD+ oxidoreductase (A-specific), EC 1.3.1.9
   4-methyl-trans-pent-2-enoyl-ACP + H+ + NADH -> 4-methyl-pentanoyl-ACP + NAD+  (cytoplasm)
   Genes: AYS18_RS01840

59. 4-methyl-pentanoyl-ACPmalonyl-[acyl-carrier-protein] C-acyltransferase (decarboxylating), EC 2.3.1.41
   4-methyl-pentanoyl-ACP + H+ + Malonyl-[acyl-carrier protein] -> 6-methyl-3-oxo-heptanoyl-ACP + acyl carrier protein + CO2  (cytoplasm)
   Genes: AYS18_RS03530 and AYS18_RS01875

60. 6-methyl-3-oxo-heptanoyl-ACPNADP+ oxidoreductase, EC 1.1.1.100
   6-methyl-3-oxo-heptanoyl-ACP + H+ + NADPH <-> 6-methyl-3-hydroxy-heptanoyl-ACP + NADP+  (cytoplasm)
   Genes: AYS18_RS03005 or AYS18_RS03540

61. 6-methyl-trans-hept-2-enoyl-ACPNAD+ oxidoreductase (A-specific), EC 1.3.1.9
   6-methyl-trans-hept-2-enoyl-ACP + H+ + NADH -> 6-methyl-heptanoyl-ACP + NAD+  (cytoplasm)
   Genes: AYS18_RS01840

62. 6-methyl-heptanoyl-ACPmalonyl-[acyl-carrier-protein] C-acyltransferase (decarboxylating), EC 2.3.1.41
   6-methyl-heptanoyl-ACP + H+ + Malonyl-[acyl-carrier protein] -> 8-methyl-3-oxo-nonanoyl-ACP + acyl carrier protein + CO2  (cytoplasm)
   Genes: AYS18_RS01875 and AYS18_RS03530

63. 8-methyl-3-oxo-nonanoyl-ACPNADP+ oxidoreductase, EC 1.1.1.100
   8-methyl-3-oxo-nonanoyl-ACP + H+ + NADPH <-> 8-methyl-3-hydroxy-nonanoyl-ACP + NADP+  (cytoplasm)
   Genes: AYS18_RS03540 or AYS18_RS03005

64. 8-methyl-trans-non-2-enoyl-ACPNAD+ oxidoreductase (A-specific), EC 1.3.1.9
   8-methyl-trans-non-2-enoyl-ACP + H+ + NADH -> 8-methyl-nonanoyl-ACP + NAD+  (cytoplasm)
   Genes: AYS18_RS01840

65. 8-methyl-nonanoyl-ACPmalonyl-[acyl-carrier-protein] C-acyltransferase (decarboxylating), EC 2.3.1.41
   8-methyl-nonanoyl-ACP + H+ + Malonyl-[acyl-carrier protein] -> 10-methyl-3-oxo-undecanoyl-ACP + acyl carrier protein + CO2  (cytoplasm)
   Genes: AYS18_RS01875 and AYS18_RS03530

66. 10-methyl-3-oxo-undecanoyl-ACPNADP+ oxidoreductase, EC 1.1.1.100
   10-methyl-3-oxo-undecanoyl-ACP + H+ + NADPH <-> 10-methyl-3-hydroxy-undecanoyl-ACP + NADP+  (cytoplasm)
   Genes: AYS18_RS03005 or AYS18_RS03540

67. beta-ketoacyl-ACP synthase, EC 2.3.1.41
   Acetyl-ACP + H+ + Malonyl-[acyl-carrier protein] -> acyl carrier protein + Acetoacetyl-ACP + CO2  (cytoplasm)
   Genes: AYS18_RS01875 and AYS18_RS03530

68. 3-oxoacyl-[acyl-carrier-protein] reductase (n-C4:0), EC 1.1.1.100
   Acetoacetyl-ACP + H+ + NADPH <-> (3R)-3-Hydroxyacyl-[acyl-carrier protein] + NADP+  (cytoplasm)
   Genes: AYS18_RS03005 or AYS18_RS03540 or WP_001160858.1

69. 3-hydroxyacyl-[acyl-carrier-protein] dehydratase (n-C4:0), EC 4.2.1.59
   (3R)-3-Hydroxyacyl-[acyl-carrier protein] -> But-2-enoyl-[acyl-carrier protein] + H2O  (cytoplasm)

70. enoyl-[acyl-carrier-protein] reductase (NADH) (n-C4:0), EC 1.3.1.9
   But-2-enoyl-[acyl-carrier protein] + H+ + NADH -> Butyryl-ACP (n-C4:0ACP) + NAD+  (cytoplasm)
   Genes: AYS18_RS01840

71. 3-oxoacyl-[acyl-carrier-protein] synthase (n-C6:0), EC 2.3.1.41
   Butyryl-ACP (n-C4:0ACP) + H+ + Malonyl-[acyl-carrier protein] -> 3-Oxohexanoyl-[acyl-carrier protein] + acyl carrier protein + CO2  (cytoplasm)
   Genes: AYS18_RS01875 and AYS18_RS03530

72. 3-oxoacyl-[acyl-carrier-protein] reductase (n-C6:0), EC 1.1.1.100
   3-Oxohexanoyl-[acyl-carrier protein] + H+ + NADPH <-> (R)-3-Hydroxyhexanoyl-[acyl-carrier protein] + NADP+  (cytoplasm)
   Genes: AYS18_RS03540 or AYS18_RS03005 or WP_001160858.1

73. 3-hydroxyacyl-[acyl-carrier-protein] dehydratase (n-C6:0), EC 4.2.1.59
   (R)-3-Hydroxyhexanoyl-[acyl-carrier protein] -> H2O + trans-Hex-2-enoyl-[acyl-carrier protein]  (cytoplasm)

74. enoyl-[acyl-carrier-protein] reductase (NADH) (n-C6:0), EC 1.3.1.9
   H+ + NADH + trans-Hex-2-enoyl-[acyl-carrier protein] -> Hexanoyl-ACP (n-C6:0ACP) + NAD+  (cytoplasm)
   Genes: AYS18_RS01840

75. 3-oxoacyl-[acyl-carrier-protein] synthase (n-C8:0), EC 2.3.1.41
   H+ + Hexanoyl-ACP (n-C6:0ACP) + Malonyl-[acyl-carrier protein] -> 3-Oxooctanoyl-[acyl-carrier protein] + acyl carrier protein + CO2  (cytoplasm)
   Genes: AYS18_RS03530 and AYS18_RS01875

76. 3-oxoacyl-[acyl-carrier-protein] reductase (n-C8:0), EC 1.1.1.100
   3-Oxooctanoyl-[acyl-carrier protein] + H+ + NADPH <-> (R)-3-Hydroxyoctanoyl-[acyl-carrier protein] + NADP+  (cytoplasm)
   Genes: AYS18_RS03005 or AYS18_RS03540 or WP_001160858.1

77. 3-hydroxyacyl-[acyl-carrier-protein] dehydratase (n-C8:0), EC 4.2.1.59
   (R)-3-Hydroxyoctanoyl-[acyl-carrier protein] -> H2O + trans-Oct-2-enoyl-[acyl-carrier protein]  (cytoplasm)

78. enoyl-[acyl-carrier-protein] reductase (NADH) (n-C8:0), EC 1.3.1.9
   H+ + NADH + trans-Oct-2-enoyl-[acyl-carrier protein] -> NAD+ + Octanoyl-ACP (n-C8:0ACP)  (cytoplasm)
   Genes: AYS18_RS01840

79. 3-oxoacyl-[acyl-carrier-protein] synthase (n-C10:0), EC 2.3.1.41
   H+ + Malonyl-[acyl-carrier protein] + Octanoyl-ACP (n-C8:0ACP) -> 3-Oxodecanoyl-[acyl-carrier protein] + acyl carrier protein + CO2  (cytoplasm)
   Genes: AYS18_RS01875 and AYS18_RS03530

80. 3-oxoacyl-[acyl-carrier-protein] reductase (n-C10:0), EC 1.1.1.100
   3-Oxodecanoyl-[acyl-carrier protein] + H+ + NADPH <-> (R)-3-Hydroxydecanoyl-[acyl-carrier protein] + NADP+  (cytoplasm)
   Genes: AYS18_RS03540 or AYS18_RS03005 or WP_001160858.1

81. 3-hydroxyacyl-[acyl-carrier-protein] dehydratase (n-C10:0), EC 4.2.1.59
   (R)-3-Hydroxydecanoyl-[acyl-carrier protein] -> H2O + trans-Dec-2-enoyl-[acyl-carrier protein]  (cytoplasm)

82. enoyl-[acyl-carrier-protein] reductase (NADH) (n-C10:0), EC 1.3.1.9
   H+ + NADH + trans-Dec-2-enoyl-[acyl-carrier protein] -> Decanoyl-ACP (n-C10:0ACP) + NAD+  (cytoplasm)
   Genes: AYS18_RS01840

83. 3-oxoacyl-[acyl-carrier-protein] synthase (n-C12:0), EC 2.3.1.41
   Decanoyl-ACP (n-C10:0ACP) + H+ + Malonyl-[acyl-carrier protein] -> 3-Oxododecanoyl-[acyl-carrier protein] + acyl carrier protein + CO2  (cytoplasm)
   Genes: AYS18_RS01875 and AYS18_RS03530

84. 3-oxoacyl-[acyl-carrier-protein] reductase (n-C12:0), EC 1.1.1.100
   3-Oxododecanoyl-[acyl-carrier protein] + H+ + NADPH <-> (R)-3-Hydroxydodecanoyl-[acyl-carrier protein] + NADP+  (cytoplasm)
   Genes: AYS18_RS03540 or AYS18_RS03005 or WP_001160858.1

85. 3-hydroxyacyl-[acyl-carrier-protein] dehydratase (n-C12:0), EC 4.2.1.59
   (R)-3-Hydroxydodecanoyl-[acyl-carrier protein] -> H2O + trans-Dodec-2-enoyl-[acyl-carrier protein]  (cytoplasm)

86. enoyl-[acyl-carrier-protein] reductase (NADH) (n-C12:0), EC 1.3.1.9
   H+ + NADH + trans-Dodec-2-enoyl-[acyl-carrier protein] -> Dodecanoyl-ACP (n-C12:0ACP) + NAD+  (cytoplasm)
   Genes: AYS18_RS01840

87. 3-oxoacyl-[acyl-carrier-protein] synthase (n-C14:0), EC 2.3.1.41
   Dodecanoyl-ACP (n-C12:0ACP) + H+ + Malonyl-[acyl-carrier protein] -> 3-Oxotetradecanoyl-[acyl-carrier protein] + acyl carrier protein + CO2  (cytoplasm)
   Genes: AYS18_RS01875 and AYS18_RS03530

88. 3-oxoacyl-[acyl-carrier-protein] reductase (n-C14:0), EC 1.1.1.100
   3-Oxotetradecanoyl-[acyl-carrier protein] + H+ + NADPH <-> (R)-3-Hydroxytetradecanoyl-[acyl-carrier protein] + NADP+  (cytoplasm)
   Genes: AYS18_RS03005 or AYS18_RS03540 or WP_001160858.1

89. 3-hydroxyacyl-[acyl-carrier-protein] dehydratase (n-C14:0), EC 4.2.1.59
   (R)-3-Hydroxytetradecanoyl-[acyl-carrier protein] -> H2O + trans-Tetradec-2-enoyl-[acyl-carrier protein]  (cytoplasm)

90. enoyl-[acyl-carrier-protein] reductase (NADH) (n-C14:0), EC 1.3.1.9
   H+ + NADH + trans-Tetradec-2-enoyl-[acyl-carrier protein] -> Myristoyl-ACP (n-C14:0ACP) + NAD+  (cytoplasm)
   Genes: AYS18_RS01840

91. 3-oxoacyl-[acyl-carrier-protein] synthase (n-C16:0), EC 2.3.1.41
   H+ + Malonyl-[acyl-carrier protein] + Myristoyl-ACP (n-C14:0ACP) -> 3-Oxohexadecanoyl-[acyl-carrier protein] + acyl carrier protein + CO2  (cytoplasm)
   Genes: AYS18_RS01875 and AYS18_RS03530

92. 3-oxoacyl-[acyl-carrier-protein] reductase (n-C16:0), EC 1.1.1.100
   3-Oxohexadecanoyl-[acyl-carrier protein] + H+ + NADPH <-> R-3-hydroxypalmitoyl-[acyl-carrier protein] + NADP+  (cytoplasm)
   Genes: AYS18_RS03005 or AYS18_RS03540 or WP_001160858.1

93. 3-hydroxyacyl-[acyl-carrier-protein] dehydratase (n-C16:0), EC 4.2.1.59
   R-3-hydroxypalmitoyl-[acyl-carrier protein] -> H2O + trans-Hexadec-2-enoyl-[acyl-carrier protein]  (cytoplasm)

94. enoyl-[acyl-carrier-protein] reductase (NADH) (n-C16:0), EC 1.3.1.9
   H+ + NADH + trans-Hexadec-2-enoyl-[acyl-carrier protein] -> NAD+ + Palmitoyl-ACP (n-C16:0ACP)  (cytoplasm)
   Genes: AYS18_RS01840

95. 3-oxoacyl-[acyl-carrier-protein] synthase (n-C18:0), EC 2.3.1.41
   H+ + Malonyl-[acyl-carrier protein] + Palmitoyl-ACP (n-C16:0ACP) -> 3-Oxooctadecanoyl-[acyl-carrier protein] + acyl carrier protein + CO2  (cytoplasm)
   Genes: AYS18_RS03530 and AYS18_RS01875

96. 3-oxoacyl-[acyl-carrier-protein] reductase (n-C18:0), EC 1.1.1.100
   3-Oxooctadecanoyl-[acyl-carrier protein] + H+ + NADPH <-> (R)-3-Hydroxyoctadecanoyl-[acyl-carrier protein] + NADP+  (cytoplasm)
   Genes: AYS18_RS03005 or AYS18_RS03540

97. 3-hydroxyacyl-[acyl-carrier-protein] dehydratase (n-C18:0), EC 4.2.1.59
   (R)-3-Hydroxyoctadecanoyl-[acyl-carrier protein] -> H2O + trans-octadec-2-enoyl-[acyl-carrier protein]  (cytoplasm)

98. enoyl-[acyl-carrier-protein] reductase (NADH) (n-C18:0), EC 1.3.1.9
   H+ + NADH + trans-octadec-2-enoyl-[acyl-carrier protein] -> NAD+ + Octadecanoyl-ACP (n-C18:0ACP)  (cytoplasm)
   Genes: AYS18_RS01840

99. Fatty Acid Synthase Polyunsaturated Fatty Acid Biosynthesis, EC 2.3.1.85
   3-Oxostearoyl-ACP + H+ + NADPH -> 3-Hydroxystearoyl-ACP + NADP+  (cytoplasm)
   Genes: WP_001160858.1

Genes: AYS18_RS03540, AYS18_RS03005, WP_001160858.1, AYS18_RS01875, AYS18_RS03530, AYS18_RS01840

Subsystem: Fatty acid synthesis